iSS1393 (opencobra/cobratoolbox): Vitamin B6 Metabolism
Organism: Mus musculus
9 reactions and 4 genes.

1. hypothetical enyme (HYPOE), EC 3.1.3.74
   H2O + Pyridoxamine 5'-phosphate → phosphate + Pyridoxamine  (cytosol)
   Genes: Pdxp

2. pyridoxamine kinase (PYDAMK), EC 2.7.1.35
   ATP(4-) + Pyridoxamine → ADP + H+ + Pyridoxamine 5'-phosphate  (cytosol)
   Genes: Pdxk

3. pyridoxamine 5'-phosphate oxidase (PYAM5POr)
   H2O + O2 + Pyridoxamine 5'-phosphate ⇌ Hydrogen peroxide + Ammonium + Pyridoxal 5'-phosphate  (cytosol)
   Genes: Pnpo

4. pyridoxine 5'-phosphate oxidase (PDX5PO)
   O2 + Pyridoxine 5'-phosphate ⇌ Hydrogen peroxide + Pyridoxal 5'-phosphate  (cytosol)
   Genes: Pnpo

5. Pyridoxal 5-phosphate phosphatase (PYDXPP), EC 3.1.3.74
   H2O + Pyridoxal 5'-phosphate → phosphate + Pyridoxal  (cytosol)
   Genes: Pdxp

6. pyridoxal dehydrogenase (PYDXDH), EC 1.2.3.8
   H2O + O2 + Pyridoxal → Hydrogen peroxide + 4-pyridoxate  (cytosol)
   Genes: Aox1

7. pyridoxal kinase (PYDXK), EC 2.7.1.35
   ATP(4-) + Pyridoxal → ADP + H+ + Pyridoxal 5'-phosphate  (cytosol)
   Genes: Pdxk

8. Pyridoxine 5-phosphate phosphatase (PDXPP), EC 3.1.3.74
   H2O + Pyridoxine 5'-phosphate → phosphate + Pyridoxine  (cytosol)
   Genes: Pdxp

9. pyridoxine kinase (PYDXNK), EC 2.7.1.35
   ATP(4-) + Pyridoxine → ADP + H+ + Pyridoxine 5'-phosphate  (cytosol)
   Genes: Pdxk